AGORA 1.03 Agrobacterium tumefaciens F2: Biotin metabolism
Organism: Agrobacterium tumefaciens F2
8 reactions and 11 genes.

1. 8-amino-7-oxononanoate synthase, EC 2.3.1.47
   L-alanine + H+ + Pimeloyl-CoA <-> 8-Amino-7-oxononanoate + CO2 + CoA  (cytosol)
   Genes: g.23531.CDS.3618

2. adenosylmethionine-8-amino-7-oxononanoate transaminase, EC 2.6.1.62
   8-Amino-7-oxononanoate + S-Adenosyl-L-methionine <-> S-Adenosyl-4-methylthio-2-oxobutanoate + 7,8-Diaminononanoate  (cytosol)
   Genes: 1050720.3.peg.3450 or 1050720.3.peg.4525

3. dethiobiotin synthase, EC 6.3.3.3
   ATP + CO2 + 7,8-Diaminononanoate -> ADP + Dethiobiotin + 3 H+ + phosphate  (cytosol)
   Genes: 1050720.3.peg.3449

4. Biotin synthase, EC 2.8.1.6
   S-Adenosyl-L-methionine + Dethiobiotin + Sulfur -> Biotin + 5-Deoxyadenosine + H+ + L-methionine  (cytosol)
   Genes: 1050720.3.peg.3447

5. 8-amino-7-oxononanoate synthase (pimeloyl-ACP), EC 2.3.1.47
   L-alanine + H+ + Pimeloyl-ACP <-> 8-Amino-7-oxononanoate + acyl carrier protein + CO2  (cytosol)
   Genes: 1050720.3.peg.3448

6. biotin-carboxyl-carrier-protein:carbon-dioxide ligase (ADP-forming)
   Holocarboxylase (biotin covalent bound to Lys residue of apoC) + ATP + Bicarbonate -> ADP + Carboxybiotin-carboxyl-carrier protein + H+ + phosphate  (cytosol)
   Genes: g.23531.CDS.2573 and unknown gene and (g.23531.CDS.3537 or g.23531.CDS.2492) and unknown gene

7. Biotinidase (Biotin), EC 3.5.1.12
   Biocytin + H2O -> Biotin + L-lysinium(1+)  (cytosol)
   Genes: g.23531.CDS.3973

8. Cleavage of ester from pimeloyl-ACP methyl ester (BioH)
   H2O + Pimeloyl-ACP methyl ester -> H+ + methanol + Pimeloyl-ACP  (cytosol)
   Genes: 1050720.3.peg.3451

Genes: 1050720.3.peg.3450, 1050720.3.peg.4525, g.23531.CDS.3618, 1050720.3.peg.3448, g.23531.CDS.2573, g.23531.CDS.3537, g.23531.CDS.2492, g.23531.CDS.3973, 1050720.3.peg.3447, 1050720.3.peg.3449, 1050720.3.peg.3451